# DNA replication - Bifidobacterium animalis subsp. lactis DSM 10140
KEGG pathway blt03030
Organism: Bifidobacterium animalis subsp. lactis DSM 10140 (Prokaryotes > Bacteria > Actinomycetota > Bifidobacterium)
The steps and any description are KEGG's general ones. This genome's genes are matched to them by orthology.
Class: Genetic Information Processing > Replication and repair

[Genes]
- Balat_1276: DNA polymerase III alpha subunit [K02342; EC 2.7.7.7]
- dnaE (Balat_1226): DNA polymerase III subunit alpha [K02337; EC 2.7.7.7]
- Balat_0211: DNA polymerase III subunits gamma and tau [K02343; EC 2.7.7.7]
- Balat_0223: DNA polymerase III subunit delta [K02341; EC 2.7.7.7]
- Balat_0757: hypothetical protein [K02340; EC 2.7.7.7]
- Balat_0002: DNA polymerase III subunit beta [K02338; EC 2.7.7.7]
- Balat_0194: replicative DNA helicase [K02314; EC 5.6.2.3]
- dnaG (Balat_0585): DNA primase [K02316; EC 2.7.7.101]
- Balat_0534: hypothetical protein [K03111]
- Balat_1498: single-strand DNA-binding protein [K03111]
- Balat_0421: ribonuclease H [K03469; EC 3.1.26.4]
- rnhB (Balat_0296): ribonuclease HII [K03470; EC 3.1.26.4]
- Balat_0980: DNA polymerase I [K02335; EC 2.7.7.7]
- Balat_0695: LigA [K01972; EC 6.5.1.2]
